polyhydroxybutanoate biosynthesis in an organism or community that the file does not name
Subsystem of LPlantarum (Anna-cell/mimeco), a genome-scale metabolic model of an organism or community that the file does not name. It holds 11 reactions and 1 gene.

reaction | equation | compartment | EC | gene rule | PMID
rxn00178_c0: Acetyl-CoA:acetyl-CoA C-acetyltransferase | 2 Acetyl-CoA ⇌ CoA + Acetoacetyl-CoA | cytosol | 2.3.1.16, 2.3.1.9 | - | -
rxn01453_c0: (R)-3-Hydroxybutanoyl-CoA:NADP+ oxidoreductase | H+ + NADPH + Acetoacetyl-CoA → NADP + (R)-3-Hydroxybutanoyl-CoA | cytosol | 1.1.1.36 | WP_003644334.1 | -
rxn03861_c0: (S)-3-Hydroxybutanoyl-CoA:NADP+ oxidoreductase | 2 H+ + NADPH + Acetoacetyl-CoA → NADP + 3-Hydroxybutanoyl-CoA | cytosol | 1.1.1.36 | WP_003644334.1 | -
rxn11381_c0: 3_Hydroxybutyryl_CoA_reductase | NAD + M_3_Hydroxybutyryl_CoA ⇌ 2 H+ + NADH + Acetoacetyl-CoA | cytosol | 1.1.1.36 | WP_003644334.1 | -
rxn00874_c0: butanoyl-CoA:acetyl-CoA C-butanoyltransferase | Acetyl-CoA + Butyryl-CoA ⇌ CoA + 3-Oxohexanoyl-CoA | cytosol | 2.3.1.16, 2.3.1.9 | - | -
rxn12770_c0: (3R)-3-Hydroxyacyl-CoA:NADP+ oxidoreductase | H+ + NADPH + 3-Oxohexanoyl-CoA ⇌ NADP + (R)-Hydroxyhexanoyl-CoA | cytosol | 1.1.1.36 | WP_003644334.1 | -
rxn06038_c0: (3R)-3-Hydroxyacyl-CoA:NADP+ oxidoreductase | NADP + (R)-3-Hydroxyacyl-CoA ⇌ H+ + NADPH + 3-Oxoacyl-CoA | cytosol | 1.1.1.36 | WP_003644334.1 | -
rxn12767_c0: (3R)-3-Hydroxyacyl-CoA:NADP+ oxidoreductase | H+ + NADPH + 3-Oxodecanoyl-CoA ⇌ NADP + (R)-Hydroxydecanoyl-CoA | cytosol | 1.1.1.36 | WP_003644334.1 | -
rxn12768_c0: (R)-Hydroxyacyl-CoA:NADP oxidoreductase | H+ + NADPH + 3-Oxododecanoyl-CoA ⇌ NADP + (R)-3-Hydroxydodecanoyl-CoA | cytosol | 1.1.1.36 | WP_003644334.1 | -
rxn12769_c0: (3R)-3-Hydroxyacyl-CoA:NADP+ oxidoreductase | H+ + NADPH + 3-Oxotetradecanoyl-CoA ⇌ NADP + (R)-3-hydroxytetradecanoyl-coa | cytosol | 1.1.1.36 | WP_003644334.1 | -
rxn12771_c0: (3R)-3-Hydroxyacyl-CoA:NADP+ oxidoreductase | H+ + NADPH + 3-Oxooctanoyl-CoA ⇌ NADP + (R)-Hydroxyoctanoyl-CoA | cytosol | 1.1.1.36 | WP_003644334.1 | -